One subsystem of AGORA2 Escherichia coli TW14425, a genome-scale metabolic model of Escherichia coli TW14425, version 2.01: 11 reactions and 13 genes.

1. Acetyl Coenzyme A C-Acetyltransferase, EC 2.3.1.9
   2 Acetyl-CoA <=> Acetoacetyl-CoA + CoA  (cytosol)
   Genes: (TW14425_RS0117645 or TW14425_RS0122300 or TW14425_RS0106315) or (TW14425_RS0106315 or TW14425_RS0117645 or TW14425_RS0122300 or TW14425_RS0113610)

2. anthranilate synthase, EC 4.1.3.27
   chorismate + L-glutamine => anthranilate + L-glutamate + H+ + Pyruvate  (cytosol)
   Genes: 913087.3.448_1.peg or 913087.3.449_2_5.peg

3. anthranilate phosphoribosyltransferase, EC 2.4.2.18
   anthranilate + 5-Phospho-alpha-D-ribose 1-diphosphate => Diphosphate + N-(5-Phospho-D-ribosyl)anthranilate  (cytosol)
   Genes: 913087.3.449_2_5.peg

4. phosphoribosylanthranilate isomerase, EC 5.3.1.24
   N-(5-Phospho-D-ribosyl)anthranilate <=> 1-(2-Carboxyphenylamino)-1-deoxy-D-ribulose 5-phosphate  (cytosol)
   Genes: 913087.3.450_9_6.peg

5. indole-3-glycerol-phosphate synthase, EC 4.1.1.48
   1-(2-Carboxyphenylamino)-1-deoxy-D-ribulose 5-phosphate + H+ => C-(3-Indolyl)-glycerol 3-phosphate + CO2 + H2O  (cytosol)
   Genes: 913087.3.450_9_6.peg

6. tryptophan synthase (indoleglycerol phosphate), EC 4.2.1.20
   C-(3-Indolyl)-glycerol 3-phosphate + L-serine => Glyceraldehyde 3-phosphate + H2O + L-tryptophan  (cytosol)
   Genes: 913087.3.451_11.peg or 913087.3.452_10.peg

7. (1S,2R)-1-C-(indol-3-yl)glycerol 3-phosphate, EC 4.2.1.20
   C-(3-Indolyl)-glycerol 3-phosphate <=> Glyceraldehyde 3-phosphate + Indole  (cytosol)
   Genes: TW14425_RS0102245 and TW14425_RS0102250

8. tryptophan synthase (indole), EC 4.2.1.122, 4.2.1.20
   Indole + L-serine => H2O + L-tryptophan  (cytosol)
   Genes: TW14425_RS0102245 and TW14425_RS0102250

9. Tryptophan 2-monooxygenase, EC 1.13.12.3
   O2 + L-tryptophan => CO2 + H2O + Indole-3-acetamide  (cytosol)

10. Tryptophanase (L-tryptophan) irreversible
   H2O + L-tryptophan => Indole + Ammonium + Pyruvate  (cytosol)

11. anthranilate synthase 2, EC 4.1.3.27
   chorismate + Ammonium => anthranilate + H2O + H+ + Pyruvate  (cytosol)
   Genes: TW14425_RS0102230 and TW14425_RS0102235

Genes: TW14425_RS0117645, TW14425_RS0122300, TW14425_RS0106315, TW14425_RS0113610, 913087.3.449_2_5.peg, 913087.3.448_1.peg, TW14425_RS0102230, TW14425_RS0102235, 913087.3.450_9_6.peg, 913087.3.451_11.peg, 913087.3.452_10.peg, TW14425_RS0102245, TW14425_RS0102250

Subsystem: Tryptophan metabolism